One subsystem of AGORA2 Salmonella enterica subsp enterica serovar Enteritidis str 596866 22, a genome-scale metabolic model of Salmonella enterica subsp enterica serovar Enteritidis str 596866 22, version 2.01: 35 reactions and 36 genes.

1. 6-phospho-beta-glucosidase, EC 3.2.1.86
   H2O + Salicin 6-phosphate => 2-(Hydroxymethyl)phenol + D-Glucose 6-phosphate  (cytosol)
   Genes: SEEE6622_RS30125
   MetaNetX MNXR68225

2. alpha-D-Glucose 6-phosphate ketol-isomerase, EC 5.3.1.9
   D-Glucose 6-phosphate <=> beta-D-glucose 6-phosphate  (cytosol)
   Genes: SEEE6622_RS34125
   MetaNetX MNXR69084

3. beta-D-Glucose 6-phosphate ketol-isomerase, EC 5.3.1.9
   beta-D-glucose 6-phosphate <=> D-Fructose 6-phosphate  (cytosol)
   Genes: SEEE6622_RS34125
   MetaNetX MNXR82946

4. Phosphofructokinase, EC 2.7.1.11
   ATP + D-Fructose 6-phosphate => ADP + D-Fructose 1,6-bisphosphate + H+  (cytosol)
   Genes: 910414.3.1719_23.peg or 910414.3.256_22.peg
   MetaNetX MNXR102507

5. Fructose-Bisphosphate Aldolase, EC 4.1.2.13
   D-Fructose 1,6-bisphosphate <=> Dihydroxyacetone phosphate + Glyceraldehyde 3-phosphate  (cytosol)
   Genes: 910414.3.1319_5.peg or 910414.3.3402_4.peg
   Rhea 14732; KEGG R01068; MetaNetX MNXR99459

6. Triose-Phosphate Isomerase, EC 5.3.1.1
   Dihydroxyacetone phosphate <=> Glyceraldehyde 3-phosphate  (cytosol)
   Genes: 910414.3.236_45.peg
   KEGG R01015; MetaNetX MNXR104918

7. Glyceraldehyde-3-Phosphate Dehydrogenase, EC 1.2.1.12, 1.2.1.59
   Glyceraldehyde 3-phosphate + NAD+ + phosphate <=> 3-Phospho-D-glyceroyl phosphate + H+ + NADH  (cytosol)
   Rhea 10303; KEGG R01061; MetaNetX MNXR100040

8. Acylphosphatase, EC 3.6.1.7
   3-Phospho-D-glyceroyl phosphate + H2O => 3-Phospho-D-glycerate + H+ + phosphate  (cytosol)
   Genes: SEEE6622_RS42720
   KEGG R01515; MetaNetX MNXR95410

9. Phosphoglycerate Kinase, EC 2.7.2.3
   3-Phospho-D-glycerate + ATP <=> 3-Phospho-D-glyceroyl phosphate + ADP  (cytosol)
   Genes: 910414.3.1318_30.peg
   Rhea 14804; KEGG R01512; MetaNetX MNXR102538

10. D-Glyceraldehyde-3-phosphate:NADP+ oxidoreductase(phosphorylating), EC 1.2.1.13, 1.2.1.59
   Glyceraldehyde 3-phosphate + NADP+ + phosphate <=> 3-Phospho-D-glyceroyl phosphate + H+ + NADPH  (cytosol)
   Genes: 910414.3.4658_12.peg or 910414.3.761_12.peg
   MetaNetX MNXR50925

11. Phosphoglycerate Mutase, EC 5.4.2.1, 5.4.2.11, 5.4.2.12
   D-Glycerate 2-phosphate <=> 3-Phospho-D-glycerate  (cytosol)
   Genes: 910414.3.2548_33.peg or 910414.3.3780_34.peg or 910414.3.692_33.peg
   Rhea 15904; KEGG R01518; MetaNetX MNXR102547

12. Fructose-Bisphosphatase, EC 3.1.3.11
   D-Fructose 1,6-bisphosphate + H2O => D-Fructose 6-phosphate + phosphate  (cytosol)
   Genes: 910414.3.2002_8.peg or 910414.3.232_10.peg
   MetaNetX MNXR99465

13. Glucose-6-Phosphate Isomerase, EC 5.3.1.9
   D-Glucose 6-phosphate <=> D-Fructose 6-phosphate  (cytosol)
   Genes: 910414.3.2201_27.peg
   MetaNetX MNXR102535

14. Phosphoglucomutase, EC 5.4.2.2, 5.4.2.5, 5.4.2.8
   D-Glucose 1-phosphate <=> D-Glucose 6-phosphate  (cytosol)
   Genes: SEEE6622_RS34625
   KEGG R08639; MetaNetX MNXR102548

15. Salicin 6 phosphate glucohydrolase, EC 3.2.1.86
   H2O + Salicin 6-phosphate => 2-(Hydroxymethyl)phenol + beta-D-glucose 6-phosphate  (cytosol)
   Genes: SEEE6622_RS30125
   MetaNetX MNXR54928

16. Arbutin 6-phosphate glucohydrolase, EC 3.2.1.86
   Arbutin 6-phosphate + H2O => D-Glucose 6-phosphate + Hydroquinone  (cytosol)
   Genes: SEEE6622_RS30125
   MetaNetX MNXR80352

17. Arbutin 6-phosphate glucohydrolase, EC 3.2.1.86
   Arbutin 6-phosphate + H2O => beta-D-glucose 6-phosphate + Hydroquinone  (cytosol)
   Genes: SEEE6622_RS30125
   MetaNetX MNXR79708

18. alcohol dehydrogenase (ethanol), EC 1.1.1.1, 1.1.1.71
   Ethanol + NAD+ <=> Acetaldehyde + H+ + NADH  (cytosol)
   Genes: SEEE6622_RS44360 or SEEE6622_RS45365 or SEEE6622_RS32955
   Rhea 25293; KEGG R00754; MetaNetX MNXR95725

19. Aldehyde Dehydrogenase (Acetaldehyde, NAD), EC 1.2.1.3, 1.2.1.5
   Acetaldehyde + H2O + NAD+ => Acetate + 2 H+ + NADH  (cytosol)
   Genes: SEEE6622_RS29735
   Rhea 25297; KEGG R00710; MetaNetX MNXR95749

20. Acetyl Coenzyme A Synthetase, EC 6.2.1.1
   Acetate + ATP + CoA => Acetyl-CoA + AMP + Diphosphate  (cytosol)
   Genes: SEEE6622_RS33875
   Rhea 23179; KEGG R00235; MetaNetX MNXR95413

21. pyruvate dehydrogenase (dihydrolipoamide) reversible, EC 2.3.1.12
   S-Acetyldihydrolipoamide + CoA <=> Acetyl-CoA + dihydrolipoamide  (cytosol)
   Genes: SEEE6622_RS36925
   MetaNetX MNXR55828

22. pyruvate dehydrogenase (dihydrolipoamide dehydrogenase), EC 1.8.1.4
   dihydrolipoamide + NAD+ => H+ + lipoamide + NADH  (cytosol)
   Genes: SEEE6622_RS35265
   MetaNetX MNXR55548

23. Thiamin diphosphate carboxylase
   Acetaldehyde + Thiamine diphosphate <=> Hydroxy ethyl Thiamin diphosphate  (cytosol)
   Genes: SEEE6622_RS28320
   MetaNetX MNXR73687

24. aldehyde dehydrogenase D glyceraldehyde NAD
   D-Glyceraldehyde + H2O + NAD+ => D-glycerate + 2 H+ + NADH  (cytosol)
   Genes: SEEE6622_RS29735

25. 6-phospho-beta-glucosidase, EC 3.2.1.86
   6-Phospho-beta-D-glucosyl-(1,4)-D-glucose + H2O => D-Glucose 6-phosphate + D-glucose  (cytosol)
   Genes: SEEE6622_RS30125
   MetaNetX MNXR93692

26. aldose 1-epimerase (glucose), reversible, EC 5.1.3.3
   beta D-glucose <=> D-glucose  (cytosol)
   Genes: SEEE6622_RS35775
   MetaNetX MNXR93728

27. Hexokinase (D-Glucose:ATP), EC 2.7.1.1, 2.7.1.2
   ATP + D-glucose => ADP + D-Glucose 6-phosphate + H+  (cytosol)
   Genes: SEEE6622_RS28310
   Rhea 17828; KEGG R00299; MetaNetX MNXR100612

28. Enolase, EC 4.2.1.11
   D-Glycerate 2-phosphate <=> H2O + Phosphoenolpyruvate  (cytosol)
   Genes: 910414.3.1450_3.peg
   Rhea 10167; KEGG R00658; MetaNetX MNXR97932

29. Pyruvate Kinase, EC 2.7.1.40
   ADP + H+ + Phosphoenolpyruvate => ATP + Pyruvate  (cytosol)
   Genes: 910414.3.1666_36.peg or 910414.3.4220_36.peg
   Rhea 18160; KEGG R00200; MetaNetX MNXR103371

30. L-Lactate Dehydrogenase, EC 1.1.1.27
   L-lactate + NAD+ <=> H+ + NADH + Pyruvate  (cytosol)
   Genes: SEEE6622_RS41450
   Rhea 23447; KEGG R00703; MetaNetX MNXR101040

31. phosphoenolpyruvate synthase, EC 2.7.9.2
   ATP + H2O + Pyruvate => AMP + 2 H+ + Phosphoenolpyruvate + phosphate  (cytosol)
   Genes: SEEE6622_RS31795
   MetaNetX MNXR4414

32. fructose-1-phosphate kinase, EC 2.7.1.56
   ATP + D-Fructose 1-phosphate => ADP + D-Fructose 1,6-bisphosphate + H+  (cytosol)
   Genes: unknown gene and SEEE6622_RS40070
   MetaNetX MNXR2301

33. glucose-1-phosphate adenylyltransferase, EC 2.7.7.27
   ATP + D-Glucose 1-phosphate + H+ => ADP alpha-D-glucoside(2-) + Diphosphate  (cytosol)
   Genes: unknown gene and SEEE6622_RS40655
   MetaNetX MNXR33815

34. ATPD-glucose 6-phosphotransferase, EC 2.7.1.1
   ATP + beta D-glucose => ADP + beta-D-glucose 6-phosphate + H+  (cytosol)
   Genes: SEEE6622_RS28310
   MetaNetX MNXR5673

35. Phosphofructokinase, EC 2.7.1.11
   ATP + D-Tagatose 6-phosphate => ADP + H+ + D-Tagatose 1,6-biphosphate  (cytosol)
   Genes: (unknown gene and SEEE6622_RS40070) or SEEE6622_RS25150
   MetaNetX MNXR4173

Genes: SEEE6622_RS30125, SEEE6622_RS33875, SEEE6622_RS42720, SEEE6622_RS44360, SEEE6622_RS45365, SEEE6622_RS32955, SEEE6622_RS29735, 910414.3.1450_3.peg, 910414.3.1319_5.peg, 910414.3.3402_4.peg, 910414.3.2002_8.peg, 910414.3.232_10.peg, SEEE6622_RS40070, SEEE6622_RS34125, SEEE6622_RS35775, 910414.3.4658_12.peg, 910414.3.761_12.peg, SEEE6622_RS40655, SEEE6622_RS28310, SEEE6622_RS41450, SEEE6622_RS36925, SEEE6622_RS35265, 910414.3.1719_23.peg, 910414.3.256_22.peg, SEEE6622_RS25150, 910414.3.2201_27.peg, 910414.3.1318_30.peg, 910414.3.2548_33.peg, 910414.3.3780_34.peg, 910414.3.692_33.peg, SEEE6622_RS34625, SEEE6622_RS31795, 910414.3.1666_36.peg, 910414.3.4220_36.peg, SEEE6622_RS28320, 910414.3.236_45.peg

Subsystem: Glycolysis/gluconeogenesis